iECSE_1348 (pascalaldo/bigg_models_data): Cofactor and Prosthetic Group Biosynthesis (part 1 of 2)
Organism: an organism or community that the file does not name
228 reactions and 180 genes.

reaction | equation | compartment | EC | gene rule | PMID
ACPS1: acyl-carrier protein synthase | CoA + apoprotein → Adenosine 3',5'-bisphosphate + acyl carrier protein + H+ | cytosol | 2.7.8.7 | ECSE_3743 or ECSE_2851 | -
ADCS: 4-amino-4-deoxychorismate synthase | L-Glutamine + chorismate → L-Glutamate + 4-amino-4-deoxychorismate | cytosol | 2.6.1.85 | ECSE_3622 and ECSE_1986 | -
ADCL: 4-aminobenzoate synthase | 4-amino-4-deoxychorismate → 4-Aminobenzoate + H+ + Pyruvate | cytosol | 4.1.3.38 | ECSE_1160 | -
DHPS2: dihydropteroate synthase | 4-Aminobenzoate + 6-hydroxymethyl-dihydropterin pyrophosphate → Diphosphate + Dihydropteroate | cytosol | 2.5.1.15 | ECSE_3461 | -
DHFS: dihydrofolate synthase | L-Glutamate + ATP + Dihydropteroate → Phosphate + 7,8-Dihydrofolate + H+ + ADP | cytosol | 6.3.2.12, 6.3.2.17 | ECSE_2624 | -
DHFR: dihydrofolate reductase | 7,8-Dihydrofolate + H+ + NADPH ⇌ NADP+ + 5,6,7,8-Tetrahydrofolate | cytosol | 1.5.1.3 | ECSE_1727 or ECSE_0049 | -
DXPS: 1-deoxy-D-xylulose 5-phosphate synthase | Glyceraldehyde 3-phosphate + H+ + Pyruvate → 1-deoxy-D-xylulose 5-phosphate + CO2 | cytosol | 2.2.1.7 | ECSE_0442 | -
DXPRIi: 1-deoxy-D-xylulose reductoisomerase | 1-deoxy-D-xylulose 5-phosphate + H+ + NADPH → NADP+ + 2-C-methyl-D-erythritol 4-phosphate | cytosol | 1.1.1.267 | ECSE_0172 | -
MEPCT: 2-C-methyl-D-erythritol 4-phosphate cytidylyltransferase | 2-C-methyl-D-erythritol 4-phosphate + CTP + H+ → 4-(cytidine 5'-diphospho)-2-C-methyl-D-erythritol + Diphosphate | cytosol | 2.7.7.60 | ECSE_2999 | -
CDPMEK: 4-(cytidine 5'-diphospho)-2-C-methyl-D-erythritol kinase | 4-(cytidine 5'-diphospho)-2-C-methyl-D-erythritol + ATP → H+ + 2-phospho-4-(cytidine 5'-diphospho)-2-C-methyl-D-erythritol + ADP | cytosol | 2.7.1.148 | ECSE_1258 | -
MECDPS: 2-C-methyl-D-erythritol 2,4-cyclodiphosphate synthase | 2-phospho-4-(cytidine 5'-diphospho)-2-C-methyl-D-erythritol → 2-C-methyl-D-erythritol 2,4-cyclodiphosphate + CMP | cytosol | 4.6.1.12 | ECSE_2998 | -
MECDPDH5: 2C-methyl-D-erythritol 2,4 cyclodiphosphate dehydratase | 2 Flavodoxin reduced + H+ + 2-C-methyl-D-erythritol 2,4-cyclodiphosphate → H2O + 2 flavodoxin semi oxidized + 1-hydroxy-2-methyl-2-(E)-butenyl 4-diphosphate | cytosol | - | (ECSE_3158 and ECSE_2801) or (ECSE_0746 and ECSE_2801) | -
DMPPS: 1-hydroxy-2-methyl-2-(E)-butenyl 4-diphosphate reductase (dmpp) | H+ + NADH + 1-hydroxy-2-methyl-2-(E)-butenyl 4-diphosphate → NAD+ + H2O + Dimethylallyl diphosphate | cytosol | 1.17.1.2 | ECSE_0027 | -
DMATT: dimethylallyltranstransferase | Dimethylallyl diphosphate + Isopentenyl diphosphate → Geranyl diphosphate + Diphosphate | cytosol | 2.5.1.1 | ECSE_0443 | -
GRTT: geranyltranstransferase | Geranyl diphosphate + Isopentenyl diphosphate → Diphosphate + Farnesyl diphosphate | cytosol | 2.5.1.10 | ECSE_0443 | -
HEMEOS: Heme O synthase | H2O + Protoheme + Farnesyl diphosphate → Heme O + Diphosphate | cytosol | 2.5.1.- | ECSE_0453 | -
OCTDPS: Octaprenyl pyrophosphate synthase | Farnesyl diphosphate + 5 Isopentenyl diphosphate → 5 Diphosphate + all-trans-Octaprenyl diphosphate | cytosol | 2.5.1.90 | ECSE_3471 | -
DHNAOT4: 1,4-dihydroxy-2-naphthoate octaprenyltransferase | 1,4-Dihydroxy-2-naphthoate + all-trans-Octaprenyl diphosphate + H+ → Diphosphate + CO2 + 2-Demethylmenaquinol 8 | cytosol | 2.5.1.74 | ECSE_4219 | -
AMMQLT8: S-adenosylmethione:2-demthylmenaquinole methyltransferase (menaquinone 8) | S-Adenosyl-L-methionine + 2-Demethylmenaquinol 8 → Menaquinol 8 + H+ + S-Adenosyl-L-homocysteine | cytosol | 2.1.1.163 | ECSE_4121 | -
HBZOPT: Hydroxybenzoate octaprenyltransferase | all-trans-Octaprenyl diphosphate + 4-Hydroxybenzoate → 3-Octaprenyl-4-hydroxybenzoate + Diphosphate | cytosol | 2.5.1.39 | ECSE_4332 | -
OPHBDC: Octaprenyl-hydroxybenzoate decarboxylase | 3-Octaprenyl-4-hydroxybenzoate + H+ → 2-Octaprenylphenol + CO2 | cytosol | 4.1.1.98 | ECSE_4129 and ECSE_2620 | -
OPHHX: 2-Octaprenylphenol hydroxylase | 0.5 O2 + 2-Octaprenylphenol → 2-Octaprenyl-6-hydroxyphenol | cytosol | - | ECSE_4123 | -
OHPHM: 2-octaprenyl-6-hydroxyphenol methylase | S-Adenosyl-L-methionine + 2-Octaprenyl-6-hydroxyphenol → 2-Octaprenyl-6-methoxyphenol + S-Adenosyl-L-homocysteine + H+ | cytosol | 2.1.1.222 | ECSE_2493 | -
OMPHHX: 2-octaprenyl-6-methoxyphenol hydroxylase | 2-Octaprenyl-6-methoxyphenol + 0.5 O2 → 2-Octaprenyl-6-methoxy-1,4-benzoquinol | cytosol | - | ECSE_3170 | -
OMBZLM: 2-Octaprenyl-6-methoxy-benzoquinol methylase | 2-Octaprenyl-6-methoxy-1,4-benzoquinol + S-Adenosyl-L-methionine → 2-Octaprenyl-3-methyl-6-methoxy- 1,4-benzoquinol + S-Adenosyl-L-homocysteine + H+ | cytosol | 2.1.1.201 | ECSE_4121 | -
OMMBLHX: 2-Octaprenyl-3-methyl-6-methoxy-1,4-benzoquinol hydroxylase | 2-Octaprenyl-3-methyl-6-methoxy- 1,4-benzoquinol + 0.5 O2 → 2-Octaprenyl-3-methyl-5-hydroxy-6-methoxy-1,4-benzoquinol | cytosol | - | ECSE_0733 | -
DMQMT: 3-Dimethylubiquinonol 3-methyltransferase | 2-Octaprenyl-3-methyl-5-hydroxy-6-methoxy-1,4-benzoquinol + S-Adenosyl-L-methionine → S-Adenosyl-L-homocysteine + Ubiquinol-8 + H+ | cytosol | 2.1.1.64 | ECSE_2493 | -
OMMBLHX3: 2-Octaprenyl-3-methyl-6-methoxy-1,4-benzoquinol hydroxylase (anaerobic) | NAD+ + 2-Octaprenyl-3-methyl-6-methoxy- 1,4-benzoquinol + 3 H2O + 2 ATP → 2 Phosphate + 2-Octaprenyl-3-methyl-5-hydroxy-6-methoxy-1,4-benzoquinol + 3 H+ + NADH + 2 ADP | cytosol | - | - | -
OMPHHX3: 2-octaprenyl-6-methoxyphenol hydroxylase (anaerobic) | NAD+ + 2-Octaprenyl-6-methoxyphenol + 3 H2O + 2 ATP → 2 Phosphate + NADH + 3 H+ + 2-Octaprenyl-6-methoxy-1,4-benzoquinol + 2 ADP | cytosol | - | - | -
OPHHX3: 2-Octaprenylphenol hydroxylase (anaerobic) | NAD+ + 3 H2O + 2 ATP + 2-Octaprenylphenol → 2-Octaprenyl-6-hydroxyphenol + 2 Phosphate + 3 H+ + NADH + 2 ADP | cytosol | - | - | -
UDCPDPS: Undecaprenyl diphosphate synthase | Farnesyl diphosphate + 8 Isopentenyl diphosphate → 8 Diphosphate + Undecaprenyl diphosphate | cytosol | 2.5.1, 2.5.1.31, 2.5.1. | ECSE_0173 | -
IPDDI: isopentenyl-diphosphate D-isomerase | Isopentenyl diphosphate ⇌ Dimethylallyl diphosphate | cytosol | 5.3.3.2 | ECSE_3152 | -
IPDPS: 1-hydroxy-2-methyl-2-(E)-butenyl 4-diphosphate reductase (ipdp) | H+ + NADH + 1-hydroxy-2-methyl-2-(E)-butenyl 4-diphosphate → NAD+ + H2O + Isopentenyl diphosphate | cytosol | 1.17.1.2 | ECSE_0027 | -
MECDPDH2: 2C methyl D erythritol 2 4 cyclodiphosphate dehydratase | NADH + 2-C-methyl-D-erythritol 2,4-cyclodiphosphate → NAD+ + H2O + 1-hydroxy-2-methyl-2-(E)-butenyl 4-diphosphate | cytosol | - | ECSE_2801 | -
PDX5PS: Pyridoxine 5'-phosphate synthase | NAD+ + O-Phospho-4-hydroxy-L-threonine + 1-deoxy-D-xylulose 5-phosphate → 2 H2O + Phosphate + Pyridoxine 5'-phosphate + NADH + CO2 + H+ | cytosol | - | ECSE_0053 and ECSE_2852 | -
PDX5PO2: pyridoxine 5'-phosphate oxidase (anaerboic | NAD+ + Pyridoxine 5'-phosphate → Pyridoxal 5'-phosphate + H+ + NADH | cytosol | - | - | -
ALATA_D2: D-alanine transaminase | Pyridoxal 5'-phosphate + D-Alanine → Pyridoxamine 5'-phosphate + Pyruvate | cytosol | - | ECSE_2838 or ECSE_0928 | -
HYPOE: hypothetical enyme | H2O + Pyridoxamine 5'-phosphate → Pyridoxamine + Phosphate | cytosol | 3.1.3.74 | - | -
PYDAMK: pyridoxamine kinase | Pyridoxamine + ATP → Pyridoxamine 5'-phosphate + H+ + ADP | cytosol | 2.7.1.35 | ECSE_2709 | -
PYAM5PO: pyridoxamine 5'-phosphate oxidase | H2O + O2 + Pyridoxamine 5'-phosphate → Hydrogen peroxide + Pyridoxal 5'-phosphate + Ammonium | cytosol | 1.4.3.5 | ECSE_1761 | -
ALATA_L2: alanine transaminase | L-Alanine + Pyridoxal 5'-phosphate → Pyridoxamine 5'-phosphate + Pyruvate | cytosol | - | ECSE_0928 or ECSE_2838 | -
PYDXPP: Pyridoxal 5-phosphate phosphatase | H2O + Pyridoxal 5'-phosphate → Pyridoxal + Phosphate | cytosol | 3.1.3.74 | ECSE_0472 or ECSE_4114 or ECSE_0819 | -
PYDXK: pyridoxal kinase | ATP + Pyridoxal → Pyridoxal 5'-phosphate + H+ + ADP | cytosol | 2.7.1.35 | ECSE_1759 or ECSE_2709 | -
PDX5POi: pyridoxine 5'-phosphate oxidase | O2 + Pyridoxine 5'-phosphate → Hydrogen peroxide + Pyridoxal 5'-phosphate | cytosol | 1.4.3.5 | ECSE_1761 | -
PDXPP: Pyridoxine 5-phosphate phosphatase | H2O + Pyridoxine 5'-phosphate → Pyridoxine + Phosphate | cytosol | 3.1.3.74 | ECSE_0819 | -
PYDXNK: pyridoxine kinase | Pyridoxine + ATP → Pyridoxine 5'-phosphate + H+ + ADP | cytosol | 2.7.1.35 | ECSE_2709 | -
THZPSN3: thiazole phosphate synthesis | NADPH + IscS with bound sulfur + dehydroglycine + H+ + 1-deoxy-D-xylulose 5-phosphate + ATP → NADP+ + 2 H2O + CO2 + Diphosphate + IscS sulfur acceptor protein + 4-Methyl-5-(2-phosphoethyl)-thiazole + AMP | cytosol | - | ECSE_2816 and ECSE_4280 and ECSE_4277 and ECSE_0445 and ECSE_4279 | -
TMPPP: thiamine-phosphate diphosphorylase | 4-Methyl-5-(2-phosphoethyl)-thiazole + 2-Methyl-4-amino-5-hydroxymethylpyrimidine diphosphate + H+ → Thiamin monophosphate + Diphosphate | cytosol | 2.5.1.3 | ECSE_4281 | -
TMPK: thiamine-phosphate kinase | Thiamin monophosphate + ATP → ADP + Thiamine diphosphate | cytosol | 2.7.4.16 | ECSE_0439 | -
TDP: thiamin pyrophosphatase | H2O + Thiamine diphosphate → Thiamin monophosphate + Phosphate + H+ | cytosol | 3.6.1, 3.6.1.-, 3.6.1.15 | ECSE_1200 | -
ThDPAT: ThDP adenylyl transferase | H+ + ADP + Thiamine diphosphate → adenosine thiamine triphosphate + Phosphate | cytosol | 2.7.7 | - | -
ICYSDS: ISC Cysteine desulfuration | L-Cysteine + IscS sulfur acceptor protein → IscS with bound sulfur + L-Alanine | cytosol | - | ECSE_2816 | -
AOXSr2: 8-amino-7-oxononanoate synthase | Pimeloyl-[acyl-carrier protein] + L-Alanine → CO2 + 8-Amino-7-oxononanoate + acyl carrier protein | cytosol | 2.3.1.47 | ECSE_0829 | -
AMAOTr: adenosylmethionine-8-amino-7-oxononanoate transaminase | 8-Amino-7-oxononanoate + S-Adenosyl-L-methionine ⇌ 7,8-Diaminononanoate + S-Adenosyl-4-methylthio-2-oxobutanoate | cytosol | 2.6.1.62 | ECSE_0827 | -
DBTS: dethiobiotin synthase | ATP + 7,8-Diaminononanoate + CO2 → Phosphate + 3 H+ + ADP + Dethiobiotin | cytosol | 6.3.3.3 | ECSE_0831 | -
BTS5: Biotin synthase | S-Adenosyl-L-methionine + [2Fe-2S] iron-sulfur cluster + Dethiobiotin → 5'-Deoxyadenosine + L-Methionine + H+ + Biotin + [2Fe-1S] desulfurated iron-sulfur cluster | cytosol | - | ECSE_0828 | -
I2FE2SR: ISC [2Fe-2S] regeneration | IscS with bound sulfur + IscU scaffold protein + [2Fe-1S] desulfurated iron-sulfur cluster → 4 H+ + IscU with bound [2Fe-2S] cluster + IscS sulfur acceptor protein | cytosol | - | ECSE_2816 and ECSE_2815 | -
I2FE2SS2: ISC [2Fe-2S] Synthesis II | 2 IscS with bound sulfur + IscU with bound [2Fe-2S] cluster + 2 Fe2+ + FADH2 → IscU with two bound [2Fe-2S] clusters + 6 H+ + FAD + 2 IscS sulfur acceptor protein | cytosol | - | ECSE_4088 and ECSE_2816 and ECSE_2815 | -
I4FE4SR: ISC [4Fe-4S] Reduction | IscU with two bound [2Fe-2S] clusters + 2 H+ + FADH2 → FAD + IscU with bound [4Fe-4S] cluster | cytosol | - | ECSE_2815 | -
I4FE4ST: ISC [4Fe-4S] Transfer | 4 H+ + IscU with bound [4Fe-4S] cluster → [4Fe-4S] iron-sulfur cluster + IscU scaffold protein | cytosol | - | ECSE_2814 and ECSE_2815 | -
FESD1s: iron-sulfur cluster damage (peroxide, spontaneous) | 2 [4Fe-4S] iron-sulfur cluster + Hydrogen peroxide + 2 H+ → 2 [3Fe-4S] damaged iron-sulfur cluster + 2 H2O + 2 Fe3+ | cytosol | - | none (spontaneous) | -
FESR: iron-sulfur cluster repair | Fe2+ + [3Fe-4S] damaged iron-sulfur cluster → [4Fe-4S] iron-sulfur cluster | cytosol | - | ECSE_4515 | -
FESD2s: iron-sulfur cluster damage (nitrous oxide, spontaneous) | 2 [4Fe-4S] iron-sulfur cluster + 2 Nitric oxide + 2 H+ → 2 [3Fe-4S] damaged iron-sulfur cluster + H2O + Nitrous oxide + 2 Fe3+ | cytosol | - | none (spontaneous) | -
FE3Ri: Fe(III) reduction | FADH2 + 2 Fe3+ → 2 H+ + 2 Fe2+ + FAD | cytosol | - | ECSE_4130 | -
FCLT: Ferrochelatase | Fe2+ + Protoporphyrin → Protoheme + 2 H+ | cytosol | 4.99.1.1 | ECSE_0500 | -
I2FE2SS: ISC [2Fe-2S] Synthesis | 2 IscS with bound sulfur + 2 Fe2+ + IscU scaffold protein + FADH2 → IscU with bound [2Fe-2S] cluster + FAD + 2 IscS sulfur acceptor protein + 6 H+ | cytosol | - | ECSE_4088 and ECSE_2816 and ECSE_2815 | -
I2FE2ST: ISC [2Fe-2S] Transfer | 4 H+ + IscU with bound [2Fe-2S] cluster → [2Fe-2S] iron-sulfur cluster + IscU scaffold protein | cytosol | - | ECSE_2814 and ECSE_2815 | -
S2FE2SS: SUF [2Fe-2S] Synthesis | 2 SufSE with bound sulfur + H2O + ATP + FADH2 + SufBCD scaffold complex + 2 Fe2+ → FAD + ADP + SufBCD with bound [2Fe-2S] cluster + 2 SufSE sulfur acceptor complex + Phosphate + 7 H+ | cytosol | - | ECSE_4088 and ECSE_1806 and ECSE_1805 and ECSE_1804 and ECSE_1802 and ECSE_1803 | -
S2FE2SS2: SUF [2Fe-2S] Synthesis II | 2 SufSE with bound sulfur + H2O + ATP + SufBCD with bound [2Fe-2S] cluster + FADH2 + 2 Fe2+ → Phosphate + SufBCD with two bound [2Fe-2S] clusters + 2 SufSE sulfur acceptor complex + ADP + FAD + 7 H+ | cytosol | - | ECSE_4088 and ECSE_1806 and ECSE_1805 and ECSE_1804 and ECSE_1802 and ECSE_1803 | -
S4FE4SR: SUF [4Fe-4S] Reduction | SufBCD with two bound [2Fe-2S] clusters + 2 H+ + FADH2 → SufBCD with bound [4Fe-4S] cluster + FAD | cytosol | - | ECSE_1806 and ECSE_1805 and ECSE_1804 | -
S4FE4ST: SUF [4Fe-4S] Transfer | SufBCD with bound [4Fe-4S] cluster + 4 H+ → [4Fe-4S] iron-sulfur cluster + SufBCD scaffold complex | cytosol | - | ECSE_1807 and ECSE_1806 and ECSE_1805 and ECSE_1804 | -
LIPOS: Lipoate synthase | NAD+ + octanoate (protein bound) + 2 S-Adenosyl-L-methionine + [4Fe-4S] iron-sulfur cluster + H+ → 2 5'-Deoxyadenosine + [2Fe-2S] iron-sulfur cluster + 2 L-Methionine + NADH + 2 Fe2+ + lipoate (protein bound) | cytosol | - | ECSE_0695 | -
5DOAN: 5'-deoxyadenosine nuclosidase | 5'-Deoxyadenosine + H2O → Adenine + 5'-deoxyribose | cytosol | - | ECSE_0160 | -
SHCHF: sirohydrochlorin ferrochelatase | Fe2+ + sirohydrochlorin → Siroheme + 3 H+ | cytosol | 4.99.1.4 | ECSE_3630 | -
S2FE2SR: SUF [2Fe-2S] regeneration | SufSE with bound sulfur + H2O + ATP + SufBCD scaffold complex + [2Fe-1S] desulfurated iron-sulfur cluster → Phosphate + ADP + SufSE sulfur acceptor complex + 5 H+ + SufBCD with bound [2Fe-2S] cluster | cytosol | - | ECSE_1806 and ECSE_1805 and ECSE_1804 and ECSE_1802 and ECSE_1803 | -
S2FE2ST: SUF [2Fe-2S] Transfer | 4 H+ + SufBCD with bound [2Fe-2S] cluster → [2Fe-2S] iron-sulfur cluster + SufBCD scaffold complex | cytosol | - | ECSE_1807 and ECSE_1806 and ECSE_1805 and ECSE_1804 | -
SCYSDS: SUF Cysteine desulfuration | SufSE sulfur acceptor complex + L-Cysteine → SufSE with bound sulfur + L-Alanine | cytosol | - | ECSE_1802 and ECSE_1803 | -
MOADSUx: MoaD sulfuration (nadh, assumed) | MoaD Protein with bound AMP + IscS with bound sulfur + NADH → NAD+ + MoaD Protein with thiocarboxylate + AMP + IscS sulfur acceptor protein | cytosol | - | ECSE_2816 and ECSE_0838 | -
MPTS: molybdopterin synthase | 2 MoaD Protein with thiocarboxylate + Cu2+ + cyclic pyranopterin monophosphate → 2 MoaD Protein with carboxylate + molybdopterin + 5 H+ | cytosol | - | ECSE_0838 and ECSE_0839 | -
MPTSS: molybdopterin synthase sulfurylase | MoaD Protein with carboxylate + ATP + H+ → MoaD Protein with bound AMP + Diphosphate | cytosol | - | ECSE_0884 | -
MPTAT: molybdopterin adenylyltransferase | molybdopterin + ATP + H+ → adenylated molybdopterin + Diphosphate | cytosol | 2.7.7.75 | ECSE_0009 | -
BMOCOS: bis-molybdenum cofactor synthase | adenylated molybdopterin + molybdenum cofactor → bis-molybdenum cofactor + AMP + Cu2+ | cytosol | - | ECSE_0885 | -
BMOGDS1: bis-molybdopterin guanine dinucleotide synthase (single GDP) | GTP + bis-molybdenum cofactor + H+ → bis-molybdopterin mono-guanine dinucleotide + Diphosphate | cytosol | - | ECSE_4138 or (ECSE_4138 and ECSE_4137) | -
BMOGDS2: bis-molybdopterin guanine dinucleotide synthase | GTP + bis-molybdopterin mono-guanine dinucleotide + H+ → bis-molybdopterin guanine dinucleotide + Diphosphate | cytosol | - | ECSE_4138 or (ECSE_4138 and ECSE_4137) | -
BWCOS: tungsten bispterin cofactor synthase | tungsten binding cofactor + adenylated molybdopterin → AMP + tungsten bispterin cofactor + Cu2+ | cytosol | - | ECSE_0885 | -
BWCOGDS1: tungsten bispterin guanine dinucleotide synthase (single GDP) | GTP + tungsten bispterin cofactor + H+ → tungsten bispterin cofactor mono-guanine dinucleotide + Diphosphate | cytosol | - | ECSE_4138 or (ECSE_4138 and ECSE_4137) | -
BWCOGDS2: tungsten bispterin guanine dinucleotide synthase | tungsten bispterin cofactor mono-guanine dinucleotide + GTP + H+ → tungsten bispterin cofactor guanine dinucleotide + Diphosphate | cytosol | - | ECSE_4138 or (ECSE_4138 and ECSE_4137) | -
MOCOS: molybdenum cofactor synthase | adenylated molybdopterin + 2 H+ + Molybdate → H2O + AMP + Cu2+ + molybdenum cofactor | cytosol | - | ECSE_0885 | -
MOCDS: molybdopterin cytidine dinucleotide synthase | CTP + H+ + molybdenum cofactor → molybdopterin cytosine dinucleotide + Diphosphate | cytosol | - | ECSE_3141 | -
MOGDS: molybdopterin guanine dinucleotide synthase | GTP + molybdenum cofactor + H+ → molybdopterin guanine dinucleotide + Diphosphate | cytosol | - | ECSE_4138 or (ECSE_4138 and ECSE_4137) | -
WCOS: tungsten pterin cofactor synthase | adenylated molybdopterin + tungstate + 2 H+ → H2O + AMP + tungsten binding cofactor + Cu2+ | cytosol | - | ECSE_0885 | -
THZPSN: thiazole phosphate synthesis | ATP + L-Cysteine + 1-deoxy-D-xylulose 5-phosphate + L-Tyrosine → H2O + AMP + Diphosphate + CO2 + 4-Methyl-5-(2-phosphoethyl)-thiazole + L-Alanine + 4-Hydroxy-benzyl-alcohol + H+ | cytosol | - | ECSE_2816 and ECSE_4280 and (ECSE_4277 and ECSE_4278) and ECSE_0445 and ECSE_4279 | -
GLUCYS: gamma-glutamylcysteine synthetase | L-Glutamate + ATP + L-Cysteine → Phosphate + gamma-L-Glutamyl-L-cysteine + H+ + ADP | cytosol | 6.3.2.2 | ECSE_2941 | -
GTHS: glutathione synthetase | Glycine + ATP + gamma-L-Glutamyl-L-cysteine → Phosphate + Reduced glutathione + ADP + H+ | cytosol | 6.3.2.3 | ECSE_3215 | -
FALGTHLs: formaldehyde glutathione ligase (spontaneous) | Formaldehyde + Reduced glutathione ⇌ hydroxymethylglutathione | cytosol | 4.4.1.22 | none (spontaneous) | -
FALDH2: formaldehyde dehydrogenase | NAD+ + hydroxymethylglutathione ⇌ H+ + NADH + S-Formylglutathione | cytosol | 1.1.1, 1.1.1.284 | ECSE_0381 | -
SFGTHi: S-Formylglutathione hydralase | H2O + S-Formylglutathione → Formate + Reduced glutathione + H+ | cytosol | 3.1.2.12 | ECSE_2421 or ECSE_0380 | -
GTHOr: glutathione oxidoreductase | H+ + NADPH + Oxidized glutathione ⇌ NADP+ + 2 Reduced glutathione | cytosol | 1.8.1.7 | ECSE_3765 | -
GLUTRS: Glutamyl-tRNA synthetase | L-Glutamate + ATP + tRNA (Glu) → AMP + Diphosphate + L-Glutamyl-tRNA(Glu) | cytosol | 6.1.1, 6.1.1.17, 6.1.1.24 | ECSE_2693 | -
GLUTRR: glutamyl-tRNA reductase | L-Glutamyl-tRNA(Glu) + H+ + NADPH → NADP+ + tRNA (Glu) + L-Glutamate 1-semialdehyde | cytosol | 1.2.1.70 | ECSE_1260 | -
G1SAT: glutamate-1-semialdehyde aminotransferase | L-Glutamate 1-semialdehyde ⇌ 5-Amino-4-oxopentanoate | cytosol | 5.4.3.8 | ECSE_0155 | -
PPBNGS: porphobilinogen synthase | 2 5-Amino-4-oxopentanoate → 2 H2O + Porphobilinogen + H+ | cytosol | 4.2.1.24 | ECSE_0391 | -
HMBS: hydroxymethylbilane synthase | H2O + 4 Porphobilinogen → 4 Ammonium + Hydroxymethylbilane | cytosol | 2.5.1.61, 4.3.1.8 | ECSE_4086 | -
UPP3S: uroporphyrinogen-III synthase | Hydroxymethylbilane → Uroporphyrinogen III + H2O | cytosol | 4.2.1.75 | ECSE_4085 | -
UPP3MT: uroporphyrinogen methyltransferase | 2 S-Adenosyl-L-methionine + Uroporphyrinogen III → 2 S-Adenosyl-L-homocysteine + dihydrosirohydrochlorin + H+ | cytosol | 2.1.1.107 | ECSE_4084 or ECSE_3630 | -
SHCHD2: sirohydrochlorin dehydrogenase (NAD) | NAD+ + dihydrosirohydrochlorin → H+ + NADH + sirohydrochlorin | cytosol | 1.3.1.76 | ECSE_3630 | -
DSCLCOCH: Sirohydrochlorin cobaltochelatase | Co2+ + dihydrosirohydrochlorin → Cobalt-precorrin-2 + 2 H+ | cytosol | 4.99.1.3 | ECSE_3630 | -